# Pantothenate and CoA biosynthesis - Acinetobacter sp. C26M
KEGG pathway accz00770
Organism: Acinetobacter sp. C26M
Projected from a reference pathway through KEGG orthologs, so not all of it need apply to this organism.
Only part of this genome's gene assignments is listed here.
Class: Metabolism > Metabolism of cofactors and vitamins

## Reactions
* Pantetheine 4'-phosphate <=> Dephospho-CoA. ATP + Pantetheine 4'-phosphate <=> Diphosphate + Dephospho-CoA (R03035, EC 2.7.7.3). Catalysed by pantetheine-phosphate adenylyltransferase: coaD (NDN11_04365).
* Pyruvate => (S)-2-Acetolactate. (S)-2-Acetolactate + CO2 <=> 2 Pyruvate (R00226, EC 2.2.1.6). Catalysed by acetolactate synthase I/III small subunit: ilvN (NDN11_02790).
